Peptidoglycan biosynthesis in an organism or community that the file does not name
Subsystem of Psychrobacter_sp_S23_bc19_testmultiplegenomes (TheMEMOLab/SalmonMicrobialGenomeAtlas_SMGA), a genome-scale metabolic model of an organism or community that the file does not name. It holds 7 reactions and 5 genes.
The model file names no subsystems; reactions are grouped by the subsystem or pathway that their identifiers have in BiGG, VMH, KEGG or MetaCyc, so a group may be only a fragment of its pathway.

1. UDP N acetylmuramoyl L alanyl D glutamyl L lysine alanyl D alanine (R_rxn03141), EC 6.3.2.10
   ATP + D-Alanyl-D-alanine + UDP-N-acetylmuramoyl-L-alanyl-gamma-D-glutamyl-L-lysine -> H+ + ADP + Phosphate + UDP-N-acetylmuramoyl-L-alanyl-gamma-D-glutamyl-L-lysyl-D-alanyl-D-alanine  (cytosol)
   Genes: Psychrobacter_sp._S23_bc19__testmultiplegenomes.RAST.CDS.3019

2. UDPMurAcoyl L Ala D gamma Glu L Lys D Ala D Ala undecaprenyl phosphate phospho N acetylmuramoyl pentapeptide transferase (R_rxn03903), EC 2.7.8.13
   UDP-N-acetylmuramoyl-L-alanyl-gamma-D-glutamyl-L-lysyl-D-alanyl-D-alanine + Undecaprenyl phosphate <-> UMP + Undecaprenyl-diphospho-N-acetylmuramoyl-L-alanyl-gamma-D-glutamyl-L-lysyl-D-alanyl-D-alanine  (cytosol)
   Genes: Psychrobacter_sp._S23_bc19__testmultiplegenomes.RAST.CDS.3020

3. UDP N acetyl D glucosamine N acetyl alpha D muramyloyl L Ala gamma D Glu L Lys D Ala D Ala diphosphoundecaprenol 4 beta N acetylglucosaminlytransferase (R_rxn03933), EC 2.4.1.227
   UDP-N-acetyl-D-glucosamine + Undecaprenyl-diphospho-N-acetylmuramoyl-L-alanyl-gamma-D-glutamyl-L-lysyl-D-alanyl-D-alanine <-> UDP + Undecaprenyl-diphospho-N-acetylmuramoyl-(N-acetylglucosamine)-L-alanyl-gamma-D-glutamyl-L-lysyl-D-alanyl-D-alanine  (cytosol)
   Genes: Psychrobacter_sp._S23_bc19__testmultiplegenomes.RAST.CDS.308

4. Undecaprenyl diphospho N acetylmuramoyl N acetylglucosamine L alanyl gamma D glutamyl L lysyl D alanyl D alanine ammonia ligase ADP forming (R_rxn03407), EC 6.3.5.-
   ATP + Ammonium + Undecaprenyl-diphospho-N-acetylmuramoyl-(N-acetylglucosamine)-L-alanyl-gamma-D-glutamyl-L-lysyl-D-alanyl-D-alanine -> H+ + ADP + Phosphate + Undecaprenyl-diphospho-N-acetylmuramoyl-(N-acetylglucosamine)-L-alanyl-D-isoglutaminyl-L-lysyl-D-alanyl-D-alanine  (cytosol)
   Genes: Psychrobacter_sp._S23_bc19__testmultiplegenomes.RAST.CDS.1428

5. UDP N acetylmuramoyl L alanyl gamma D glutamyl meso 2 6 diaminopimeloyl D alanyl D alanine undecaprenyl phosphate phospho N acetylmuramoyl pentapeptide transferase (R_rxn03904), EC 2.7.8.13
   UDP-N-acetylmuramoyl-L-alanyl-D-glutamyl-meso-2,6-diaminopimeloyl-D-alanyl-D-alanine + Undecaprenyl phosphate <-> UMP + Undecaprenyl-diphospho-N-acetylmuramoyl-L-alanyl-D-glutamyl-meso-2,6-diaminopimeloyl-D-alanyl-D-alanine  (cytosol)
   Genes: Psychrobacter_sp._S23_bc19__testmultiplegenomes.RAST.CDS.3020

6. UDP N acetyl D glucosamine undecaprenyl diphospho N acetylmuramoyl L alanyl gamma D glutamyl meso 2 6 diaminopimeloyl D alanyl D alanine 4 beta N acetylglucosaminlytransferase (R_rxn03408), EC 2.4.1.227
   UDP-N-acetyl-D-glucosamine + Undecaprenyl-diphospho-N-acetylmuramoyl-L-alanyl-D-glutamyl-meso-2,6-diaminopimeloyl-D-alanyl-D-alanine <-> UDP + Undecaprenyl-diphospho-N-acetylmuramoyl-(N-acetylglucosamine)-L-ala-D-glu-meso-2,6-diaminopimeloyl-D-ala-D-ala  (cytosol)
   Genes: Psychrobacter_sp._S23_bc19__testmultiplegenomes.RAST.CDS.308

7. undecaprenyl diphosphate phosphohydrolase (R_rxn03901), EC 3.6.1.27
   H2O + Undecaprenyl diphosphate -> 2 H+ + Phosphate + Undecaprenyl phosphate  (cytosol)
   Genes: Psychrobacter_sp._S23_bc19__testmultiplegenomes.RAST.CDS.361

Genes: Psychrobacter_sp._S23_bc19__testmultiplegenomes.RAST.CDS.3019, Psychrobacter_sp._S23_bc19__testmultiplegenomes.RAST.CDS.1428, Psychrobacter_sp._S23_bc19__testmultiplegenomes.RAST.CDS.308, Psychrobacter_sp._S23_bc19__testmultiplegenomes.RAST.CDS.361, Psychrobacter_sp._S23_bc19__testmultiplegenomes.RAST.CDS.3020